Carbohydrates and related molecules in Brevibacillus borstelensis AK1
Subsystem of EMBL GEMs Brevibacillus borstelensis AK1, a genome-scale metabolic model of Brevibacillus borstelensis AK1. It holds 12 reactions and 10 genes.
The model file names no subsystems; reactions are grouped by the subsystem or pathway that their identifiers have in BiGG, VMH, KEGG or MetaCyc, so a group may be only a fragment of its pathway.

1. Aldehyde dehydrogenase  propanal  NAD
   H2O + NAD+ + Propanal => 2 H+ + NADH + Propionate (n-C3:0)  (cytosol)
   Genes: ACPT9H_RS04630 [WP_003389317_1]

2. Aldehyde dehydrogenase  aminoacetaldehyde  NAD
   H2O + NAD+ + Aminoacetaldehyde => Glycine + H+ + NADH  (cytosol)
   Genes: ACPT9H_RS04630 [WP_003389317_1]

3. Aldehyde dehydrogenase  hexanal  NAD, EC 1.2.1.3, 1.2.1.36, 1.2.1.48
   H2O + NAD+ + Hexanal => 2 H+ + Hexanoate (n-C6:0) + NADH  (cytosol)
   Genes: ACPT9H_RS04630 [WP_003389317_1]

4. Arabinose reductase, EC 1.1.1.2, 1.1.1.21
   L-Arabinose + H+ + NADPH <=> NADP+ + L Arabinitol  (cytosol)
   Genes: WP_003386845.1 or ACPT9H_RS19935 [WP_003389125_1]

5. FORAMD, EC 3.5.1.49
   H2O + Formamide => Formate + Ammonium  (cytosol)

6. Glyoxalate carboligase, EC 4.1.1.47
   2 Glyoxylate + H+ => CO2 + 2 Hydroxy 3 oxopropanoate  (cytosol)
   Genes: WP_003387329.1

7. 2 hydroxy 3 oxopropionate reductase  NAD, EC 1.1.1, 1.1.1.60
   (R)-Glycerate + NAD+ <=> H+ + NADH + 2 Hydroxy 3 oxopropanoate  (cytosol)
   Genes: WP_003389542.1

8. Gluconokinase, EC 2.7.1.12
   ATP + D Gluconate => 6-Phospho-D-gluconate + ADP + H+  (cytosol)
   Genes: WP_003390097.1

9. Inositol catabolic reactions  lumped
   ATP + 2-Inosose => ADP + Dihydroxyacetone phosphate + 2 H+ + Malonate semialdehyde  (cytosol)

10. Methyl cis aconitase
   2-Methylcitrate <=> Methylisocitrate  (cytosol)

11. Succinate dehydrogenase
   FADH2 [cytosol] + 2 H+ [extracellular space] + Menaquinone 7 [cytosol] => FAD [cytosol] + 2 H+ [cytosol] + Menaquinol 7 [cytosol]
   Genes: sdhB [WP_003387745_1] and sdhA [WP_003387746_1] and ACPT9H_RS08480 [WP_003387747_1]

12. Tartrate decarboxylase, EC 4.1.1.73
   H+ + L-tartrate => CO2 + (R)-Glycerate  (cytosol)
   Genes: WP_003386975.1

Genes: ACPT9H_RS04630, WP_003386845.1, ACPT9H_RS19935, WP_003387329.1, WP_003390097.1, WP_003389542.1, sdhB, sdhA, ACPT9H_RS08480, WP_003386975.1